One subsystem of Vibrionaceae_NWS_MAG_00017__testmultiplegenomes_RAST_fbamodel_SEED_model (TheMEMOLab/SalmonMicrobialGenomeAtlas_SMGA), a genome-scale metabolic model of an organism or community that the file does not name: 61 reactions and 38 genes.
The model file names no subsystems; reactions are grouped by the subsystem or pathway that their identifiers have in BiGG, VMH, KEGG or MetaCyc, so a group may be only a fragment of its pathway.

1. ATP:CMP phosphotransferase, EC 2.7.4.14, 2.7.4.25
   ATP + CMP + H+ <-> ADP + CDP  (cytosol_0)
   Genes: Vibrionaceae_NWS_MAG_00017__testmultiplegenomes.RAST.CDS.605 or Vibrionaceae_NWS_MAG_00017__testmultiplegenomes.RAST.CDS.606

2. 2'-Deoxycytidine diphosphate:oxidized-thioredoxin 2'-oxidoreductase, EC 1.17.4.1
   CDP + trdrd -> H2O + dCDP + trdox  (cytosol_0)
   Genes: (Vibrionaceae_NWS_MAG_00017__testmultiplegenomes.RAST.CDS.2746 or Vibrionaceae_NWS_MAG_00017__testmultiplegenomes.RAST.CDS.3209) or Vibrionaceae_NWS_MAG_00017__testmultiplegenomes.RAST.CDS.2744

3. ATP dCDP phosphotransferase, EC 2.7.4.6
   ATP + dCDP <-> ADP + dCTP  (cytosol_0)
   Genes: Vibrionaceae_NWS_MAG_00017__testmultiplegenomes.RAST.CDS.1151

4. dCTP:cytidine 5'-phosphotransferase, EC 2.7.1.48
   dCTP + Cytidine <-> CMP + H+ + dCDP  (cytosol_0)
   Genes: Vibrionaceae_NWS_MAG_00017__testmultiplegenomes.RAST.CDS.1941

5. ATP dCMP phosphotransferase, EC 2.7.4.14, 2.7.4.25
   ATP + H+ + dCMP <-> ADP + dCDP  (cytosol_0)
   Genes: Vibrionaceae_NWS_MAG_00017__testmultiplegenomes.RAST.CDS.606 or Vibrionaceae_NWS_MAG_00017__testmultiplegenomes.RAST.CDS.605

6. dCTP:uridine 5'-phosphotransferase, EC 2.7.1.48
   Uridine + dCTP <-> H+ + UMP + dCDP  (cytosol_0)
   Genes: Vibrionaceae_NWS_MAG_00017__testmultiplegenomes.RAST.CDS.1941

7. dATP:uridine 5'-phosphotransferase, EC 2.7.1.48
   dATP + Uridine <-> H+ + UMP + dADP  (cytosol_0)
   Genes: Vibrionaceae_NWS_MAG_00017__testmultiplegenomes.RAST.CDS.1941

8. Uridine 5'-monophosphate phosphohydrolase, EC 3.1.3.5
   H2O + UMP -> Phosphate + Uridine  (cytosol_0)
   Genes: (Vibrionaceae_NWS_MAG_00017__testmultiplegenomes.RAST.CDS.2879 or Vibrionaceae_NWS_MAG_00017__testmultiplegenomes.RAST.CDS.1731 or Vibrionaceae_NWS_MAG_00017__testmultiplegenomes.RAST.CDS.2032) or Vibrionaceae_NWS_MAG_00017__testmultiplegenomes.RAST.CDS.244 or Vibrionaceae_NWS_MAG_00017__testmultiplegenomes.RAST.CDS.1731

9. dTTP:uridine 5'-phosphotransferase, EC 2.7.1.48
   Uridine + TTP -> H+ + UMP + dTDP  (cytosol_0)
   Genes: Vibrionaceae_NWS_MAG_00017__testmultiplegenomes.RAST.CDS.1941

10. dGTP:uridine 5'-phosphotransferase, EC 2.7.1.48
   dGTP + Uridine <-> H+ + UMP + dGDP  (cytosol_0)
   Genes: Vibrionaceae_NWS_MAG_00017__testmultiplegenomes.RAST.CDS.1941

11. dUTP:uridine 5'-phosphotransferase, EC 2.7.1.48
   Uridine + dUTP <-> H+ + UMP + dUDP  (cytosol_0)
   Genes: Vibrionaceae_NWS_MAG_00017__testmultiplegenomes.RAST.CDS.1941

12. ITP:uridine 5'-phosphotransferase, EC 2.7.1.48
   ITP + Uridine <-> H+ + IDP + UMP  (cytosol_0)
   Genes: Vibrionaceae_NWS_MAG_00017__testmultiplegenomes.RAST.CDS.1941

13. ITP:cytidine 5'-phosphotransferase, EC 2.7.1.48
   ITP + Cytidine <-> CMP + H+ + IDP  (cytosol_0)
   Genes: Vibrionaceae_NWS_MAG_00017__testmultiplegenomes.RAST.CDS.1941

14. dUTP:cytidine 5'-phosphotransferase, EC 2.7.1.48
   dUTP + Cytidine <-> CMP + H+ + dUDP  (cytosol_0)
   Genes: Vibrionaceae_NWS_MAG_00017__testmultiplegenomes.RAST.CDS.1941

15. ATP dUDP phosphotransferase, EC 2.7.4.6
   ATP + dUDP <-> ADP + dUTP  (cytosol_0)
   Genes: Vibrionaceae_NWS_MAG_00017__testmultiplegenomes.RAST.CDS.1151

16. dUTP nucleotidohydrolase, EC 3.6.1.19, 3.6.1.23
   H2O + dUTP -> PPi + 2 H+ + dUMP  (cytosol_0)
   Genes: Vibrionaceae_NWS_MAG_00017__testmultiplegenomes.RAST.CDS.1441

17. ATP dUMP phosphotransferase, EC 2.7.4.4, 2.7.4.9
   ATP + H+ + dUMP <-> ADP + dUDP  (cytosol_0)
   Genes: Vibrionaceae_NWS_MAG_00017__testmultiplegenomes.RAST.CDS.2135

18. 2 Deoxyuridine 5 monophosphate phosphohydrolase, EC 3.1.3.5
   H2O + dUMP -> Phosphate + Deoxyuridine  (cytosol_0)
   Genes: Vibrionaceae_NWS_MAG_00017__testmultiplegenomes.RAST.CDS.1731 or Vibrionaceae_NWS_MAG_00017__testmultiplegenomes.RAST.CDS.1731 or Vibrionaceae_NWS_MAG_00017__testmultiplegenomes.RAST.CDS.244 or (Vibrionaceae_NWS_MAG_00017__testmultiplegenomes.RAST.CDS.1731 or Vibrionaceae_NWS_MAG_00017__testmultiplegenomes.RAST.CDS.2032 or Vibrionaceae_NWS_MAG_00017__testmultiplegenomes.RAST.CDS.2879)

19. ATP:deoxyuridine 5'-phosphotransferase, EC 2.7.1.21
   ATP + Deoxyuridine -> ADP + H+ + dUMP  (cytosol_0)
   Genes: Vibrionaceae_NWS_MAG_00017__testmultiplegenomes.RAST.CDS.3124

20. 5,10-Methylenetetrahydrofolate:dUMP C-methyltransferase, EC 2.1.1.45
   5-10-Methylenetetrahydrofolate + dUMP -> dTMP + Dihydrofolate  (cytosol_0)
   Genes: Vibrionaceae_NWS_MAG_00017__testmultiplegenomes.RAST.CDS.571 or Vibrionaceae_NWS_MAG_00017__testmultiplegenomes.RAST.CDS.1986 or Vibrionaceae_NWS_MAG_00017__testmultiplegenomes.RAST.CDS.1251

21. Thymidylate 5'-phosphohydrolase, EC 3.1.3.35, 3.1.3.5
   H2O + dTMP -> Phosphate + Thymidine  (cytosol_0)
   Genes: (Vibrionaceae_NWS_MAG_00017__testmultiplegenomes.RAST.CDS.2032 or Vibrionaceae_NWS_MAG_00017__testmultiplegenomes.RAST.CDS.1731 or Vibrionaceae_NWS_MAG_00017__testmultiplegenomes.RAST.CDS.2879) or Vibrionaceae_NWS_MAG_00017__testmultiplegenomes.RAST.CDS.244 or Vibrionaceae_NWS_MAG_00017__testmultiplegenomes.RAST.CDS.1731

22. thymidine phosphate deoxy alpha D ribosyltransferase, EC 2.4.2.2, 2.4.2.4
   Phosphate + Thymidine <-> Thymine + deoxyribose-1-phosphate  (cytosol_0)
   Genes: Vibrionaceae_NWS_MAG_00017__testmultiplegenomes.RAST.CDS.2479

23. deoxyuridine:orthophosphate 2-deoxy-D-ribosyltransferase, EC 2.4.2.1, 2.4.2.23, 2.4.2.3
   Phosphate + Deoxyuridine <-> Uracil + deoxyribose-1-phosphate  (cytosol_0)
   Genes: Vibrionaceae_NWS_MAG_00017__testmultiplegenomes.RAST.CDS.634 or Vibrionaceae_NWS_MAG_00017__testmultiplegenomes.RAST.CDS.415 or Vibrionaceae_NWS_MAG_00017__testmultiplegenomes.RAST.CDS.2478

24. UMP diphosphate phospho alpha D ribosyltransferase, EC 2.4.2.9
   Uracil + PRPP -> PPi + H+ + UMP  (cytosol_0)
   Genes: Vibrionaceae_NWS_MAG_00017__testmultiplegenomes.RAST.CDS.96

25. Uridine phosphate alpha D ribosyltransferase, EC 2.4.2.2, 2.4.2.3
   Phosphate + Uridine <-> Uracil + Ribose 1-phosphate  (cytosol_0)
   Genes: Vibrionaceae_NWS_MAG_00017__testmultiplegenomes.RAST.CDS.266 or Vibrionaceae_NWS_MAG_00017__testmultiplegenomes.RAST.CDS.2534

26. ATP:thymidine 5'-phosphotransferase, EC 2.7.1.21
   ATP + Thymidine -> ADP + H+ + dTMP  (cytosol_0)
   Genes: Vibrionaceae_NWS_MAG_00017__testmultiplegenomes.RAST.CDS.3124

27. ATP:dTMP phosphotransferase, EC 2.7.4.12, 2.7.4.13, 2.7.4.9
   ATP + H+ + dTMP <-> ADP + dTDP  (cytosol_0)
   Genes: Vibrionaceae_NWS_MAG_00017__testmultiplegenomes.RAST.CDS.2135

28. ATP dTDP phosphotransferase, EC 2.7.4.6
   ATP + dTDP <-> ADP + TTP  (cytosol_0)
   Genes: Vibrionaceae_NWS_MAG_00017__testmultiplegenomes.RAST.CDS.1151

29. dTTP:cytidine 5'-phosphotransferase, EC 2.7.1.48
   TTP + Cytidine -> CMP + H+ + dTDP  (cytosol_0)
   Genes: Vibrionaceae_NWS_MAG_00017__testmultiplegenomes.RAST.CDS.1941

30. dGTP:cytidine 5'-phosphotransferase, EC 2.7.1.48
   dGTP + Cytidine <-> CMP + H+ + dGDP  (cytosol_0)
   Genes: Vibrionaceae_NWS_MAG_00017__testmultiplegenomes.RAST.CDS.1941

31. UTP:uridine 5'-phosphotransferase, EC 2.7.1.48
   UTP + Uridine -> UDP + H+ + UMP  (cytosol_0)
   Genes: Vibrionaceae_NWS_MAG_00017__testmultiplegenomes.RAST.CDS.1941

32. GTP:uridine 5'-phosphotransferase, EC 2.7.1.48
   GTP + Uridine -> GDP + H+ + UMP  (cytosol_0)
   Genes: Vibrionaceae_NWS_MAG_00017__testmultiplegenomes.RAST.CDS.1941

33. ATP:uridine 5'-phosphotransferase, EC 2.7.1.48
   ATP + Uridine -> ADP + H+ + UMP  (cytosol_0)
   Genes: Vibrionaceae_NWS_MAG_00017__testmultiplegenomes.RAST.CDS.1941

34. dATP:cytidine 5'-phosphotransferase, EC 2.7.1.48
   dATP + Cytidine <-> CMP + H+ + dADP  (cytosol_0)
   Genes: Vibrionaceae_NWS_MAG_00017__testmultiplegenomes.RAST.CDS.1941

35. dCTP aminohydrolase, EC 3.5.4.13
   H2O + H+ + dCTP -> NH3 + dUTP  (cytosol_0)
   Genes: Vibrionaceae_NWS_MAG_00017__testmultiplegenomes.RAST.CDS.1942

36. ATP CDP phosphotransferase, EC 2.7.4.6
   ATP + CDP <-> ADP + CTP  (cytosol_0)
   Genes: Vibrionaceae_NWS_MAG_00017__testmultiplegenomes.RAST.CDS.1151

37. 2 Deoxyuridine 5 triphosphate oxydized thioredoxin 2 oxidoreductase, EC 1.17.4.2
   CTP + trdrd -> H2O + dCTP + trdox  (cytosol_0)
   Genes: Vibrionaceae_NWS_MAG_00017__testmultiplegenomes.RAST.CDS.1235

38. CTP aminohydrolase, EC 3.5.4.13
   H2O + CTP + H+ -> NH3 + UTP  (cytosol_0)
   Genes: Vibrionaceae_NWS_MAG_00017__testmultiplegenomes.RAST.CDS.1942

39. Uridine triphosphate pyrophosphohydrolase, EC 3.6.1.19, 3.6.1.8
   H2O + UTP -> PPi + 2 H+ + UMP  (cytosol_0)
   Genes: Vibrionaceae_NWS_MAG_00017__testmultiplegenomes.RAST.CDS.1873

40. UTP L glutamine amido ligase ADP forming, EC 6.3.4.2
   H2O + ATP + L-Glutamine + UTP -> ADP + Phosphate + L-Glutamate + CTP + 2 H+  (cytosol_0)
   Genes: Vibrionaceae_NWS_MAG_00017__testmultiplegenomes.RAST.CDS.1872

41. CTP diphosphohydrolase diphosphate forming, EC 3.6.1.-, 3.6.1.65, 3.6.1.8
   H2O + CTP -> PPi + CMP + 2 H+  (cytosol_0)
   Genes: Vibrionaceae_NWS_MAG_00017__testmultiplegenomes.RAST.CDS.1873

42. 2 Deoxyuridine 5 triphosphate oxydized thioredoxin 2 oxidoreductase, EC 1.17.4.2
   UTP + trdrd -> H2O + dUTP + trdox  (cytosol_0)
   Genes: Vibrionaceae_NWS_MAG_00017__testmultiplegenomes.RAST.CDS.1235

43. UTP:ammonia ligase(ADP-forming), EC 6.3.4.2
   ATP + NH3 + UTP -> ADP + Phosphate + CTP + 2 H+  (cytosol_0)
   Genes: Vibrionaceae_NWS_MAG_00017__testmultiplegenomes.RAST.CDS.1872

44. UTP:cytidine 5'-phosphotransferase, EC 2.7.1.48
   UTP + Cytidine -> UDP + CMP + H+  (cytosol_0)
   Genes: Vibrionaceae_NWS_MAG_00017__testmultiplegenomes.RAST.CDS.1941

45. ATP UDP phosphotransferase, EC 2.7.4.6
   ATP + UDP <-> ADP + UTP  (cytosol_0)
   Genes: Vibrionaceae_NWS_MAG_00017__testmultiplegenomes.RAST.CDS.1151

46. ATP 2 deoxy 5 hydroxymethylcytidine 5 diphosphate phosphotransferase, EC 2.7.4.6
   ATP + 2'-Deoxy-5-hydroxymethylcytidine-5'-diphosphate -> ADP + 2'-Deoxy-5-hydroxymethylcytidine-5'-triphosphate  (cytosol_0)
   Genes: Vibrionaceae_NWS_MAG_00017__testmultiplegenomes.RAST.CDS.1151

47. 2'-Deoxycytidine 5'-monophosphate phosphohydrolase, EC 3.1.3.-, 3.1.3.5
   H2O + dCMP -> Phosphate + Deoxycytidine  (cytosol_0)
   Genes: Vibrionaceae_NWS_MAG_00017__testmultiplegenomes.RAST.CDS.1731 or Vibrionaceae_NWS_MAG_00017__testmultiplegenomes.RAST.CDS.244 or (Vibrionaceae_NWS_MAG_00017__testmultiplegenomes.RAST.CDS.2879 or Vibrionaceae_NWS_MAG_00017__testmultiplegenomes.RAST.CDS.1731 or Vibrionaceae_NWS_MAG_00017__testmultiplegenomes.RAST.CDS.2032)

48. Deoxycytidine aminohydrolase, EC 3.5.4.14, 3.5.4.5
   H2O + H+ + Deoxycytidine -> NH3 + Deoxyuridine  (cytosol_0)
   Genes: Vibrionaceae_NWS_MAG_00017__testmultiplegenomes.RAST.CDS.2199

49. Orotidine 5 phosphate diphosphate phospho alpha D ribosyl transferase, EC 2.4.2.10
   PRPP + Orotate -> PPi + H+ + Orotidylic acid  (cytosol_0)
   Genes: Vibrionaceae_NWS_MAG_00017__testmultiplegenomes.RAST.CDS.1442

50. orotidine 5 phosphate carboxy lyase UMP forming, EC 4.1.1.23
   H+ + Orotidylic acid -> CO2 + UMP  (cytosol_0)
   Genes: Vibrionaceae_NWS_MAG_00017__testmultiplegenomes.RAST.CDS.3234

51. (S)-Dihydroorotate amidohydrolase, EC 3.5.2.3
   H2O + S-Dihydroorotate <-> H+ + N-Carbamoyl-L-aspartate  (cytosol_0)
   Genes: Vibrionaceae_NWS_MAG_00017__testmultiplegenomes.RAST.CDS.1847

52. 2',3'-Cyclic CMP 3'-nucleotidohydrolase, EC 3.1.4.16
   H2O + 2',3'-Cyclic CMP -> H+ + 3'-CMP  (cytosol_0)
   Genes: Vibrionaceae_NWS_MAG_00017__testmultiplegenomes.RAST.CDS.1562

53. Cytidine-5'-monophosphate phosphohydrolase, EC 3.1.3.5, 3.1.3.91
   H2O + CMP -> Phosphate + Cytidine  (cytosol_0)
   Genes: (Vibrionaceae_NWS_MAG_00017__testmultiplegenomes.RAST.CDS.2879 or Vibrionaceae_NWS_MAG_00017__testmultiplegenomes.RAST.CDS.1731 or Vibrionaceae_NWS_MAG_00017__testmultiplegenomes.RAST.CDS.2032) or Vibrionaceae_NWS_MAG_00017__testmultiplegenomes.RAST.CDS.244 or Vibrionaceae_NWS_MAG_00017__testmultiplegenomes.RAST.CDS.1731

54. GTP:cytidine 5'-phosphotransferase, EC 2.7.1.-, 2.7.1.48
   GTP + Cytidine -> GDP + CMP + H+  (cytosol_0)
   Genes: Vibrionaceae_NWS_MAG_00017__testmultiplegenomes.RAST.CDS.1941

55. ATP:cytidine 5'-phosphotransferase, EC 2.7.1.-, 2.7.1.213, 2.7.1.48
   ATP + Cytidine -> ADP + CMP + H+  (cytosol_0)
   Genes: Vibrionaceae_NWS_MAG_00017__testmultiplegenomes.RAST.CDS.1941

56. Cytidine aminohydrolase, EC 3.5.4.5
   H2O + H+ + Cytidine -> NH3 + Uridine  (cytosol_0)
   Genes: Vibrionaceae_NWS_MAG_00017__testmultiplegenomes.RAST.CDS.2199

57. 2',3'-Cyclic UMP 3'-nucleotidohydrolase, EC 3.1.4.16
   H2O + 2',3'-Cyclic UMP -> H+ + 3'-UMP  (cytosol_0)
   Genes: Vibrionaceae_NWS_MAG_00017__testmultiplegenomes.RAST.CDS.1562

58. hydrogen carbonate L glutamine amido ligase ADP forming carbamate phosphorylating, EC 6.3.5.5
   H2O + 2 ATP + L-Glutamine + H2CO3 -> 2 ADP + Phosphate + L-Glutamate + 2 H+ + Carbamoylphosphate  (cytosol_0)
   Genes: Vibrionaceae_NWS_MAG_00017__testmultiplegenomes.RAST.CDS.3270 and Vibrionaceae_NWS_MAG_00017__testmultiplegenomes.RAST.CDS.3271

59. Carbamoyl-phosphate:L-aspartate carbamoyltransferase, EC 2.1.3.2
   L-Aspartate + Carbamoylphosphate -> Phosphate + H+ + N-Carbamoyl-L-aspartate  (cytosol_0)
   Genes: Vibrionaceae_NWS_MAG_00017__testmultiplegenomes.RAST.CDS.1693 or Vibrionaceae_NWS_MAG_00017__testmultiplegenomes.RAST.CDS.1692

60. 2 Deoxyuridine 5 diphosphate oxidized thioredoxin 2 oxidoreductase, EC 1.17.4.1
   UDP + trdrd -> H2O + dUDP + trdox  (cytosol_0)
   Genes: (Vibrionaceae_NWS_MAG_00017__testmultiplegenomes.RAST.CDS.3209 or Vibrionaceae_NWS_MAG_00017__testmultiplegenomes.RAST.CDS.2746) or Vibrionaceae_NWS_MAG_00017__testmultiplegenomes.RAST.CDS.2744

61. NADPH oxidized thioredoxin oxidoreductase, EC 1.6.4.5, 1.8.1.9
   NADP + trdrd -> NADPH + H+ + trdox  (cytosol_0)
   Genes: Vibrionaceae_NWS_MAG_00017__testmultiplegenomes.RAST.CDS.2622

Genes: Vibrionaceae_NWS_MAG_00017__testmultiplegenomes.RAST.CDS.605, Vibrionaceae_NWS_MAG_00017__testmultiplegenomes.RAST.CDS.606, Vibrionaceae_NWS_MAG_00017__testmultiplegenomes.RAST.CDS.1151, Vibrionaceae_NWS_MAG_00017__testmultiplegenomes.RAST.CDS.1941, Vibrionaceae_NWS_MAG_00017__testmultiplegenomes.RAST.CDS.1731, Vibrionaceae_NWS_MAG_00017__testmultiplegenomes.RAST.CDS.244, Vibrionaceae_NWS_MAG_00017__testmultiplegenomes.RAST.CDS.2879, Vibrionaceae_NWS_MAG_00017__testmultiplegenomes.RAST.CDS.2032, Vibrionaceae_NWS_MAG_00017__testmultiplegenomes.RAST.CDS.1235, Vibrionaceae_NWS_MAG_00017__testmultiplegenomes.RAST.CDS.3234, Vibrionaceae_NWS_MAG_00017__testmultiplegenomes.RAST.CDS.1442, Vibrionaceae_NWS_MAG_00017__testmultiplegenomes.RAST.CDS.1847, Vibrionaceae_NWS_MAG_00017__testmultiplegenomes.RAST.CDS.1562, Vibrionaceae_NWS_MAG_00017__testmultiplegenomes.RAST.CDS.1873, Vibrionaceae_NWS_MAG_00017__testmultiplegenomes.RAST.CDS.2479, Vibrionaceae_NWS_MAG_00017__testmultiplegenomes.RAST.CDS.3124, Vibrionaceae_NWS_MAG_00017__testmultiplegenomes.RAST.CDS.96, Vibrionaceae_NWS_MAG_00017__testmultiplegenomes.RAST.CDS.1872, Vibrionaceae_NWS_MAG_00017__testmultiplegenomes.RAST.CDS.1693, Vibrionaceae_NWS_MAG_00017__testmultiplegenomes.RAST.CDS.1692, Vibrionaceae_NWS_MAG_00017__testmultiplegenomes.RAST.CDS.1942, Vibrionaceae_NWS_MAG_00017__testmultiplegenomes.RAST.CDS.3270, Vibrionaceae_NWS_MAG_00017__testmultiplegenomes.RAST.CDS.3271, Vibrionaceae_NWS_MAG_00017__testmultiplegenomes.RAST.CDS.266, Vibrionaceae_NWS_MAG_00017__testmultiplegenomes.RAST.CDS.2534, Vibrionaceae_NWS_MAG_00017__testmultiplegenomes.RAST.CDS.2135, Vibrionaceae_NWS_MAG_00017__testmultiplegenomes.RAST.CDS.2199, Vibrionaceae_NWS_MAG_00017__testmultiplegenomes.RAST.CDS.2746, Vibrionaceae_NWS_MAG_00017__testmultiplegenomes.RAST.CDS.3209, Vibrionaceae_NWS_MAG_00017__testmultiplegenomes.RAST.CDS.2744, Vibrionaceae_NWS_MAG_00017__testmultiplegenomes.RAST.CDS.634, Vibrionaceae_NWS_MAG_00017__testmultiplegenomes.RAST.CDS.415, Vibrionaceae_NWS_MAG_00017__testmultiplegenomes.RAST.CDS.2478, Vibrionaceae_NWS_MAG_00017__testmultiplegenomes.RAST.CDS.1441, Vibrionaceae_NWS_MAG_00017__testmultiplegenomes.RAST.CDS.2622, Vibrionaceae_NWS_MAG_00017__testmultiplegenomes.RAST.CDS.571, Vibrionaceae_NWS_MAG_00017__testmultiplegenomes.RAST.CDS.1986, Vibrionaceae_NWS_MAG_00017__testmultiplegenomes.RAST.CDS.1251

Subsystem: Pyrimidine metabolism